One subsystem of Path2Models BMID000000141054, a genome-scale metabolic model of Sulfolobus islandicus (strain M.16.27): 1 reaction and 3 genes.
The model assigns no subsystems; reactions are grouped by the KEGG pathway of their KEGG reaction, so a group may be only a fragment of its pathway. Arrows are two-way because the pipeline did not curate directions.

reaction | equation | compartment | EC | gene rule | PMID
Acetyl-CoA:carbon-dioxide ligase (ADP-forming) | H(+) + malonyl-CoA(5-) + ADP + phosphate ⇌ acetyl-CoA(4-) + ATP + bicarbonate | intracellular | 6.4.1.2 | M1627_RS01250 or M1627_RS01255 or M1627_RS01260 | -

Genes: M1627_RS01250, M1627_RS01255, M1627_RS01260

Subsystem: Tetracycline biosynthesis